# Inositol phosphate metabolism - Escherichia coli O44:H18 042 (EAEC)
KEGG pathway elo00562
Organism: Escherichia coli O44:H18 042 (EAEC) (Prokaryotes > Bacteria > Enterobacteria > Escherichia)
Derived from the reference map by orthology, which does not show that the pathway is active here.
Class: Metabolism > Carbohydrate metabolism

[Reactions]
1D-myo-Inositol 3-phosphate => myo-Inositol. 1D-myo-Inositol 3-phosphate + H2O <=> myo-Inositol + Orthophosphate (R01187, EC 3.1.3.25). Catalysed by myo-inositol-1(or 4)-monophosphatase: suhB (EC042_2737).
Inositol 1-phosphate => myo-Inositol. Inositol 1-phosphate + H2O <=> myo-Inositol + Orthophosphate (R01185, EC 3.1.3.25). Catalysed by myo-inositol-1(or 4)-monophosphatase: suhB.
Glycerone phosphate => D-Glyceraldehyde 3-phosphate. D-Glyceraldehyde 3-phosphate <=> Glycerone phosphate (R01015, EC 5.3.1.1). Catalysed by triosephosphate isomerase (TIM): tpiA (EC042_4293).
myo-Inositol 4-phosphate => myo-Inositol. myo-Inositol 4-phosphate + H2O <=> myo-Inositol + Orthophosphate (R01186, EC 3.1.3.25). Catalysed by myo-inositol-1(or 4)-monophosphatase: suhB.
Phytic acid => Inositol 1,2,3,5,6-pentakisphosphate. Phytic acid + H2O <=> Inositol 1,2,3,5,6-pentakisphosphate + Orthophosphate (R03372, EC 3.1.3.26). Catalysed by 4-phytase / acid phosphatase: appA (EC042_1065).

[Compounds on the reference map, across all species]
Acetyl-CoA; D-Glucose 6-phosphate; Glycerone phosphate; D-Glyceraldehyde 3-phosphate; myo-Inositol; D-Glucuronate; 3-Oxopropanoate; D-Tagaturonate; 1,2-Diacyl-sn-glycerol; 2,4,6/3,5-Pentahydroxycyclohexanone; Inositol 1-phosphate; 1-Phosphatidyl-D-myo-inositol; Phytic acid; 1D-myo-Inositol 1,4-bisphosphate; 1D-myo-Inositol 1,3,4-trisphosphate; D-myo-Inositol 1,4,5-trisphosphate; 1D-myo-Inositol 1,3,4,5-tetrakisphosphate; 1-Phosphatidyl-1D-myo-inositol 4-phosphate; 1D-myo-Inositol 1,3,4,5,6-pentakisphosphate; myo-Inositol 4-phosphate; D-Bornesitol; L-Bornesitol; 1D-myo-Inositol 3-phosphate; D-myo-Inositol 1,3-bisphosphate; D-myo-Inositol 3,4-bisphosphate; 3D-3,5/4-Trihydroxycyclohexane-1,2-dione; 1D-myo-Inositol 1,3,4,6-tetrakisphosphate; 1D-myo-Inositol 3,4,5,6-tetrakisphosphate; 1-Phosphatidyl-1D-myo-inositol 3-phosphate; D-myo-Inositol 1,2,4,5,6-pentakisphosphate; Inositol 1,2,3,5,6-pentakisphosphate; 1-Phosphatidyl-D-myo-inositol 4,5-bisphosphate; Phosphatidylinositol-3,4,5-trisphosphate; scyllo-Inositol; 2-Deoxy-5-keto-D-gluconic acid; 2-Deoxy-5-keto-D-gluconic acid 6-phosphate; 1-Diphosinositol pentakisphosphate; 5-PP-InsP5; 1-Phosphatidyl-1D-myo-inositol 3,4-bisphosphate; 1D-myo-Inositol 1,4,5,6-tetrakisphosphate; 1-Phosphatidyl-1D-myo-inositol 3,5-bisphosphate; 1-Phosphatidyl-1D-myo-inositol 5-phosphate; 5-Deoxy-D-glucuronate; CDP-1L-myo-inositol; Bis(1L-myo-inositol)-3,1'-phosphate 1-phosphate; 1D-chiro-Inositol; 1-Keto-D-chiro-inositol; 1D-myo-Inositol 1,5-bis(diphosphate) 2,3,4,6-tetrakisphosphate; 3-Dehydro-scyllo-inosose; 5-Dehydro-L-gluconate

[Related pathways]
Glycolysis / Gluconeogenesis; Citrate cycle (TCA cycle); Pentose and glucuronate interconversions; Glycerophospholipid metabolism
